One subsystem of Path2Models BMID000000142371, a genome-scale metabolic model of Pseudomonas stutzeri DSM 10701: 12 reactions and 8 genes.
The model assigns no subsystems; reactions are grouped by the KEGG pathway of their KEGG reaction, so a group may be only a fragment of its pathway. Arrows are two-way because the pipeline did not curate directions.

1. ATP:FMN adenylyltransferase, EC 2.7.7.2
   H(+) + ATP + flavin mononucleotide <=> diphosphate(3-) + FAD  (intracellular)
   Genes: PSJM300_16480
   KEGG R00161

2. GTP 7,8-8,9-dihydrolase (diphosphate-forming), EC 3.5.4.25
   3 H2O + GTP <=> 2 H(+) + diphosphate(3-) + formate + 2,5-diamino-4-hydroxy-6-(5-phosphonatoribosylamino)pyrimidine(3-)  (intracellular)
   Genes: PSJM300_15920 or PSJM300_15950
   KEGG R00425

3. 2,5-Diamino-6-hydroxy-4-(5-phosphoribosylamino)-pyrimidine 2-aminohydrolase, EC 3.5.4.26
   H(+) + H2O + 2,5-diamino-4-hydroxy-6-(5-phosphonatoribosylamino)pyrimidine(3-) <=> NH4(+) + 5-amino-6-(5-phospho-D-ribosylamino)uracil  (intracellular)
   Genes: PSJM300_15960
   KEGG R03459

4. 5-amino-6-(5-phosphoribitylamino)uracil:NADP+ 1'-oxidoreductase, EC 1.1.1.193
   H(+) + 5-amino-6-(5-phospho-D-ribosylamino)uracil + NADPH <=> 5-amino-6-(5-phospho-D-ribitylamino)uracil + NADP(+)  (intracellular)
   Genes: PSJM300_15960
   KEGG R03458

5. FMNH2:NADP+ oxidoreductase, EC 1.5.1.-, 1.5.1.29, 1.5.1.38, 1.5.1.39
   2 H(+) + flavin mononucleotide + NADPH <=> FMNH2 + NADP(+)  (intracellular)
   Genes: PSJM300_19040
   KEGG R05706

6. R09083, EC 1.14.99.40
   5,6-dimethylbenzimidazole + H2O + D-erythrose 4-phosphate(2-) <=> FMNH2 + dioxygen  (intracellular)
   Genes: PSJM300_09265
   KEGG R09083

7. FMNH2:NAD+ oxidoreductase, EC 1.5.1.-, 1.5.1.29, 1.5.1.39, 1.5.1.41, 1.5.1.42
   2 H(+) + NADH(2-) + flavin mononucleotide <=> FMNH2 + NAD(+)  (intracellular)
   Genes: PSJM300_19040
   KEGG R05705

8. D-ribulose 5-phosphate formate-lyase (L-3,4-dihydroxybutan-2-one 4-phosphate-forming), EC 4.1.99.12
   H(+) + 1-deoxy-L-glycero-tetrulose 4-phosphate + formate <=> D-ribulose 5-phosphate(2-)  (intracellular)
   Genes: PSJM300_15950
   KEGG R07281

9. ATP:riboflavin 5'-phosphotransferase, EC 2.7.1.26
   H(+) + flavin mononucleotide + ADP <=> riboflavin + ATP  (intracellular)
   Genes: PSJM300_16480
   KEGG R00549

10. 6,7-Dimethyl-8-(1-D-ribityl)lumazine:6,7-dimethyl-8-(1-D-ribityl)lumazine 2,3-butanediyltransferase, EC 2.5.1.9
   H(+) + riboflavin + 5-amino-6-(D-ribitylamino)uracil <=> H(+) + 2 6,7-dimethyl-8-(1-D-ribityl)lumazine  (intracellular)
   Genes: PSJM300_15955
   KEGG R00066

11. 5-amino-6-(D-ribitylamino)uracil butanedionetransferase, EC 2.5.1.78, 2.5.1.9
   H(+) + 6,7-dimethyl-8-(1-D-ribityl)lumazine + 2 H2O + phosphate <=> H(+) + 1-deoxy-L-glycero-tetrulose 4-phosphate + 5-amino-6-(D-ribitylamino)uracil  (intracellular)
   Genes: PSJM300_15945
   KEGG R04457

12. CTP:riboflavin 5'-phosphotransferase, EC 2.7.1.161
   H(+) + CDP + flavin mononucleotide <=> riboflavin + CTP(3-)  (intracellular)
   Genes: PSJM300_16480
   KEGG R08574

Subsystem: Riboflavin metabolism